One subsystem of META-1 (Salb-GEM), a genome-scale metabolic model of Streptomyces albus J1074: 6 reactions and 7 genes.

1. 4-hydroxy-tetrahydrodipicolinate synthase, EC 4.3.3.7
   L-aspartate 4-semialdehyde + pyruvate => (2S,4S)-4-hydroxy-2,3,4,5-tetrahydrodipicolinate + H+ + H2O  (system)
   Genes: AGI87518.1
   Evidence: PMID 20503968

2. 4-hydroxy-tetrahydrodipicolinate reductase, EC 1.17.1.8
   (2S,4S)-4-hydroxy-2,3,4,5-tetrahydrodipicolinate + NADH-P-OR-NOP + H+ => (S)-2,3,4,5-tetrahydrodipicolinate + NAD(P)+ + H2O  (system)
   Genes: AGI87523.1
   Evidence: PMID 4378965

3. diaminopimelate epimerase, EC 5.1.1.7
   L,L-diaminopimelate <=> meso-diaminopimelate  (system)
   Genes: AGI87471.1

4. diaminopimelate decarboxylase, EC 4.1.1.20
   meso-diaminopimelate + H+ => CO2 + L-lysine  (system)
   Genes: AGI87869.1

5. aspartate kinase;aspartokinase, EC 2.7.2.4
   ATP + L-aspartate => ADP + L-aspartyl-4-phosphate  (system)
   Genes: AGI89122.1

6. aspartate semialdehyde dehydrogenase;aspartate-beta-semialdehyde dehydrogenase;aspartate-semialdehyde dehydrogenase, EC 1.2.1.11
   L-aspartate 4-semialdehyde + NADP+ + phosphate <=> L-aspartyl-4-phosphate + NADPH + H+  (system)
   Genes: AGI89121.1 or AGI90634.1

Subsystem: L-lysine biosynthesis I